Lreu_ra_ke (Lactobacillus_reuteri_MM41A_GEM): Butanoate metabolism
Organism: Limosilactobacillus reuteri
19 reactions and 14 genes.

reaction | equation | compartment | EC | gene rule | PMID
R00226: pyruvate:pyruvate acetaldehydetransferase (decarboxylating); | CO2 + (S)-2-Acetolactate <-> 2 Pyruvate | unknownCompartment1 | - | MBLCLPDI_00138 | -
R01172: butanal:NAD+ oxidoreductase (CoA-acylating) | NAD+ + CoA + Butanal <-> NADH + H+ + Butanoyl-CoA | unknownCompartment1 | - | MBLCLPDI_00350 | -
R01648: 4-aminobutanoate:2-oxoglutarate aminotransferase | 2-Oxoglutarate + 4-Aminobutanoate <-> L-Glutamate + Succinate semialdehyde | unknownCompartment1 | - | MBLCLPDI_00215 | -
R00713: succinate-semialdehyde:NAD+ oxidoreductase | H2O + NAD+ + Succinate semialdehyde <-> NADH + Succinate + H+ | unknownCompartment1 | - | MBLCLPDI_00036 | -
R00714: succinate-semialdehyde:NADP+ oxidoreductase | H2O + NADP+ + Succinate semialdehyde <-> NADPH + Succinate + H+ | unknownCompartment1 | - | MBLCLPDI_00036 | -
R02164: succinate:quinone oxidoreductase | Succinate + Quinone <-> Fumarate + Hydroquinone (C15603) | unknownCompartment1 | - | MBLCLPDI_01688 | -
R01975: (S)-3-Hydroxybutanoyl-CoA:NAD+ oxidoreductase | NAD+ + (S)-3-Hydroxybutanoyl-CoA <-> NADH + H+ + Acetoacetyl-CoA | unknownCompartment1 | - | MBLCLPDI_00109 | -
R00238: Acetyl-CoA:acetyl-CoA C-acetyltransferase | 2 Acetyl-CoA <-> CoA + Acetoacetyl-CoA | unknownCompartment1 | - | MBLCLPDI_00057 | -
R01976: (S)-3-Hydroxybutanoyl-CoA:NADP+ oxidoreductase | NADP+ + (S)-3-Hydroxybutanoyl-CoA <-> NADPH + H+ + Acetoacetyl-CoA | unknownCompartment1 | - | MBLCLPDI_00109 | -
R01977: (R)-3-Hydroxybutanoyl-CoA:NADP+ oxidoreductase | NADP+ + (R)-3-Hydroxybutanoyl-CoA <-> NADPH + H+ + Acetoacetyl-CoA | unknownCompartment1 | - | MBLCLPDI_01084 | -
R01978: acetyl-CoA:acetoacetyl-CoA C-acetyltransferase (thioester-hydrolysing, carboxymethyl-forming) | CoA + (S)-3-Hydroxy-3-methylglutaryl-CoA <-> H2O + Acetyl-CoA + Acetoacetyl-CoA | unknownCompartment1 | - | MBLCLPDI_00761 | -
R02855: (R)-Acetoin:NAD+ oxidoreductase | NADH + H+ + Diacetyl -> NAD+ + (R)-Acetoin | unknownCompartment1 | - | MBLCLPDI_02022 or MBLCLPDI_01601 | -
R02946: (R,R)-Butane-2,3-diol:NAD+ oxidoreductase | NAD+ + (R,R)-Butane-2,3-diol <-> NADH + H+ + (R)-Acetoin | unknownCompartment1 | - | MBLCLPDI_02022 or MBLCLPDI_01601 | -
R10505: meso-2,3-butanediol:NAD+ oxidoreductase [(R)-acetoin forming] | NAD+ + meso-2,3-Butanediol <-> NADH + H+ + (R)-Acetoin | unknownCompartment1 | - | MBLCLPDI_01815 or MBLCLPDI_01601 or MBLCLPDI_00175 | -
R02948: (S)-2-hydroxy-2-methyl-3-oxobutanoate carboxy-lyase | (S)-2-Acetolactate -> CO2 + (R)-Acetoin | unknownCompartment1 | - | MBLCLPDI_00139 | -
R03026: (S)-3-hydroxybutanoyl-CoA hydro-lyase | (S)-3-Hydroxybutanoyl-CoA <-> H2O + Crotonoyl-CoA | unknownCompartment1 | - | MBLCLPDI_00109 | -
R03707: (S,S)-Butane-2,3-diol:NAD+ oxidoreductase | NAD+ + (S,S)-Butane-2,3-diol <-> NADH + H+ + (S)-Acetoin | unknownCompartment1 | - | MBLCLPDI_01815 or MBLCLPDI_01601 or MBLCLPDI_00175 | -
R10504: meso-2,3-butanediol:NAD+ oxidoreductase [(S)-acetoin forming] | NAD+ + meso-2,3-Butanediol <-> NADH + H+ + (S)-Acetoin | unknownCompartment1 | - | MBLCLPDI_02022 | -
R09078: (S)-acetoin:NAD+ oxidoreductase | NADH + H+ + Diacetyl -> NAD+ + (S)-Acetoin | unknownCompartment1 | - | MBLCLPDI_01815 or MBLCLPDI_01601 or MBLCLPDI_00175 | -